Pathway: Peptidoglycan biosynthesis - Aggregatibacter actinomycetemcomitans D7S-1
KEGG pathway aan00550
Organism: Aggregatibacter actinomycetemcomitans D7S-1 (Prokaryotes > Bacteria > other Gammaproteobacteria > Aggregatibacter)
Derived from the reference map by orthology, which does not show that the pathway is active here.
Class: Metabolism > Glycan biosynthesis and metabolism

[Reactions]
UDP-N-acetyl-alpha-D-glucosamine => UDP-N-acetyl-3-(1-carboxyvinyl)-D-glucosamine. Phosphoenolpyruvate + UDP-N-acetyl-alpha-D-glucosamine <=> UDP-N-acetyl-3-(1-carboxyvinyl)-D-glucosamine + Orthophosphate (R00660, EC 2.5.1.7). Catalysed by UDP-N-acetylglucosamine 1-carboxyvinyltransferase: D7S_02021.
UDP-N-acetyl-3-(1-carboxyvinyl)-D-glucosamine => UDP-N-acetylmuramate. UDP-N-acetylmuramate + NAD+ <=> UDP-N-acetyl-3-(1-carboxyvinyl)-D-glucosamine + NADH + H+ (R03191, EC 1.3.1.98). Catalysed by UDP-N-acetylmuramate dehydrogenase: murB (D7S_01317).
UDP-N-acetylmuramate => UDP-N-acetylmuramoyl-L-alanine. ATP + UDP-N-acetylmuramate + L-Alanine <=> ADP + Orthophosphate + UDP-N-acetylmuramoyl-L-alanine (R03193, EC 6.3.2.8). Catalysed by UDP-N-acetylmuramate--alanine ligase: murC (D7S_01482).
UDP-N-acetylmuramoyl-L-alanine => UDP-N-acetylmuramoyl-L-alanyl-D-glutamate. ATP + UDP-N-acetylmuramoyl-L-alanine + D-Glutamate <=> ADP + Orthophosphate + UDP-N-acetylmuramoyl-L-alanyl-D-glutamate (R02783, EC 6.3.2.9). Catalysed by UDP-N-acetylmuramoylalanine--D-glutamate ligase: murD (D7S_01479).
UDP-N-acetylmuramoyl-L-alanyl-gamma-D-glutamyl-L-lysine + D-Alanyl-D-alanine => UDPMurNAc(oyl-L-Ala-D-gamma-Glu-L-Lys-D-Ala-D-Ala). ATP + UDP-N-acetylmuramoyl-L-alanyl-gamma-D-glutamyl-L-lysine + D-Alanyl-D-alanine <=> ADP + Orthophosphate + UDPMurNAc(oyl-L-Ala-D-gamma-Glu-L-Lys-D-Ala-D-Ala) (R04573, EC 6.3.2.10). Catalysed by UDP-N-acetylmuramoyl-tripeptide--D-alanyl-D-alanine ligase: murF (D7S_01477).
UDPMurNAc(oyl-L-Ala-D-gamma-Glu-L-Lys-D-Ala-D-Ala) + di-trans,poly-cis-Undecaprenyl phosphate => MurAc(oyl-L-Ala-D-gamma-Glu-L-Lys-D-Ala-D-Ala)-diphospho-undecaprenol. UDPMurNAc(oyl-L-Ala-D-gamma-Glu-L-Lys-D-Ala-D-Ala) + di-trans,poly-cis-Undecaprenyl phosphate <=> UMP + MurAc(oyl-L-Ala-D-gamma-Glu-L-Lys-D-Ala-D-Ala)-diphospho-undecaprenol (R05629, EC 2.7.8.13). Catalysed by phospho-N-acetylmuramoyl-pentapeptide-transferase: D7S_01478.
MurAc(oyl-L-Ala-D-gamma-Glu-L-Lys-D-Ala-D-Ala)-diphospho-undecaprenol => Undecaprenyl-diphospho-N-acetylmuramoyl-(N-acetylglucosamine)-L-alanyl-gamma-D-glutamyl-L-lysyl-D-alanyl-D-alanine. MurAc(oyl-L-Ala-D-gamma-Glu-L-Lys-D-Ala-D-Ala)-diphospho-undecaprenol + UDP-N-acetyl-alpha-D-glucosamine <=> Undecaprenyl-diphospho-N-acetylmuramoyl-(N-acetylglucosamine)-L-alanyl-gamma-D-glutamyl-L-lysyl-D-alanyl-D-alanine + UDP (R05662, EC 2.4.1.227). Catalysed by UDP-N-acetylglucosamine--N-acetylmuramyl-(pentapeptide) pyrophosphoryl-undecaprenol N-acetylglucosamine transferase: D7S_01481.
UDP-N-acetylmuramoyl-L-alanyl-D-glutamate => UDP-N-acetylmuramoyl-L-alanyl-gamma-D-glutamyl-meso-2,6-diaminopimelate. ATP + UDP-N-acetylmuramoyl-L-alanyl-D-glutamate + meso-2,6-Diaminoheptanedioate <=> ADP + Orthophosphate + UDP-N-acetylmuramoyl-L-alanyl-gamma-D-glutamyl-meso-2,6-diaminopimelate (R02788, EC 6.3.2.13). Catalysed by UDP-N-acetylmuramoyl-L-alanyl-D-glutamate--2,6-diaminopimelate ligase: murE (D7S_01476).
UDP-N-acetylmuramoyl-L-alanyl-gamma-D-glutamyl-meso-2,6-diaminopimelate + D-Alanyl-D-alanine => UDP-N-acetylmuramoyl-L-alanyl-D-glutamyl-6-carboxy-L-lysyl-D-alanyl-D-alanine. ATP + UDP-N-acetylmuramoyl-L-alanyl-gamma-D-glutamyl-meso-2,6-diaminopimelate + D-Alanyl-D-alanine <=> ADP + Orthophosphate + UDP-N-acetylmuramoyl-L-alanyl-D-glutamyl-6-carboxy-L-lysyl-D-alanyl-D-alanine (R04617, EC 6.3.2.10). Catalysed by UDP-N-acetylmuramoyl-tripeptide--D-alanyl-D-alanine ligase: murF.
UDP-N-acetylmuramoyl-L-alanyl-D-glutamyl-6-carboxy-L-lysyl-D-alanyl-D-alanine + di-trans,poly-cis-Undecaprenyl phosphate => Undecaprenyl-diphospho-N-acetylmuramoyl-L-alanyl-D-glutamyl-meso-2,6-diaminopimeloyl-D-alanyl-D-alanine. UDP-N-acetylmuramoyl-L-alanyl-D-glutamyl-6-carboxy-L-lysyl-D-alanyl-D-alanine + di-trans,poly-cis-Undecaprenyl phosphate <=> UMP + Undecaprenyl-diphospho-N-acetylmuramoyl-L-alanyl-D-glutamyl-meso-2,6-diaminopimeloyl-D-alanyl-D-alanine (R05630, EC 2.7.8.13). Catalysed by phospho-N-acetylmuramoyl-pentapeptide-transferase: D7S_01478.
Undecaprenyl-diphospho-N-acetylmuramoyl-L-alanyl-D-glutamyl-meso-2,6-diaminopimeloyl-D-alanyl-D-alanine => Undecaprenyl-diphospho-N-acetylmuramoyl-(N-acetylglucosamine)-L-alanyl-D-glutamyl-meso-2,6-diaminopimeloyl-D-alanyl-D-alanine. Undecaprenyl-diphospho-N-acetylmuramoyl-L-alanyl-D-glutamyl-meso-2,6-diaminopimeloyl-D-alanyl-D-alanine + UDP-N-acetyl-alpha-D-glucosamine <=> Undecaprenyl-diphospho-N-acetylmuramoyl-(N-acetylglucosamine)-L-alanyl-D-glutamyl-meso-2,6-diaminopimeloyl-D-alanyl-D-alanine + UDP (R05032, EC 2.4.1.227). Catalysed by UDP-N-acetylglucosamine--N-acetylmuramyl-(pentapeptide) pyrophosphoryl-undecaprenol N-acetylglucosamine transferase: D7S_01481.
UDP-N-acetyl-3-(1-carboxyvinyl)-D-glucosamine => UDP-N-acetylmuramate. UDP-N-acetylmuramate + NADP+ <=> UDP-N-acetyl-3-(1-carboxyvinyl)-D-glucosamine + NADPH + H+ (R03192, EC 1.3.1.98). Catalysed by UDP-N-acetylmuramate dehydrogenase: murB.
D-Alanine <=> D-Alanyl-D-alanine. ATP + 2 D-Alanine <=> ADP + Orthophosphate + D-Alanyl-D-alanine (R01150, EC 6.3.2.4). Catalysed by D-alanine-D-alanine ligase: D7S_03235.
trans,trans-Farnesyl diphosphate => di-trans,poly-cis-Undecaprenyl diphosphate. trans,trans-Farnesyl diphosphate + 8 Isopentenyl diphosphate <=> di-trans,poly-cis-Undecaprenyl diphosphate + 8 Diphosphate (R06447, EC 2.5.1.31). Catalysed by undecaprenyl diphosphate synthase: D7S_00930.

[Other genes on the map]
D7S_01520: peptidoglycan transglycosylase [K03814; EC 2.4.99.28]
D7S_01096: penicillin-binding protein [K05366; EC 2.4.99.28, 3.4.16.4]
mrcB (D7S_00377): bifunctional glycosyl transferase/transpeptidase [K05365; EC 2.4.99.28, 3.4.16.4]
D7S_02090: penicillin-binding protein [K05367; EC 2.4.99.28]
D7S_01194: penicillin-binding protein 2 [K05515; EC 3.4.16.4]
D7S_01475: peptidoglycan synthase [K03587; EC 3.4.16.4]
D7S_01197: D-alanyl-D-alanine carboxypeptidase [K07258; EC 3.4.16.4]
D7S_02221: D-alanyl-D-alanine carboxypeptidase [K07259; EC 3.4.16.4, 3.4.21.-]
